Model Exported from COBRA Toolbox (arendma/COMMIT): Selenoamino acid metabolism
Organism: Chlamydomonas reinhardtii
18 reactions and 18 genes.

1. O3-Acetyl-L-serine acetate-lyase (adding hydrogen sulfide), chloroplast, EC 2.5.1.47
   O-Acetyl-L-serine + Selenide <=> Acetate + 2 H+ + Selenocysteine  (chloroplast)
   Genes: Cre16.g685550.t1.2 or Cre03.g172850.t1.2

2. O-Acetylhomoserine succinate-lyase (adding cysteine), chloroplast, EC 2.5.1.48
   O-Acetyl-L-homoserine + Selenocysteine => Acetate + Selenocystathionine  (chloroplast)
   Genes: Cre03.g144627.t1.1

3. Selenocystathionine L-homocysteine-lyase (deaminating), chloroplast, EC 4.4.1.8
   H2O + Selenocystathionine => H+ + Ammonium + Pyruvate + Selenohomocysteine  (chloroplast)
   Genes: Cre16.g669550.t1.2

4. O-Phosphorylhomoserine succinate-lyase (adding cysteine), chloroplast, EC 2.5.1
   H+ + O-Phospho-L-homoserine + Selenocysteine => Phosphate + Selenocystathionine  (chloroplast)
   Genes: Cre03.g144627.t1.1

5. O-Succinyl-L-homoserine succinate-lyase (adding cysteine), chloroplast, EC 2.5.1.48
   Selenocysteine + O-Succinyl-L-homoserine => Selenocystathionine + Succinate  (chloroplast)
   Genes: Cre03.g144627.t1.1

6. Se-Adenosylselenohomocysteine hydrolase, EC 3.3.1.1
   H2O + Se-Adenosylselenohomocysteine <=> Adenosine + H+ + Selenohomocysteine  (cytosol)
   Genes: Cre03.g204250.t1.2

7. Selenite:ferredoxin oxidoreductase, cytosol, EC 1.8.7.1
   6 Reduced ferredoxin + Selenite => 6 Oxidized ferredoxin + 6 H+ + 3 H2O + Selenide  (cytosol)
   Genes: (Cre08.g365692.t1.1 and Cre01.g006100.t1.2) or (Cre08.g365692.t1.1 and Cre12.g487900.t1.2) or (Cre08.g365692.t1.1 and Cre06.g291650.t1.2)

8. O3-Acetyl-L-serine acetate-lyase (adding hydrogen sulfide), cytosol, EC 2.5.1.47
   O-Acetyl-L-serine + Selenide <=> Acetate + 2 H+ + Selenocysteine  (cytosol)
   Genes: Cre16.g664250.t1.2 or Cre16.g685550.t1.2 or Cre03.g172850.t1.2 or Cre08.g367600.t1.2

9. O-Acetylhomoserine succinate-lyase (adding cysteine), cytosol, EC 2.5.1.48
   O-Acetyl-L-homoserine + Selenocysteine => Acetate + Selenocystathionine  (cytosol)
   Genes: Cre03.g144627.t1.1

10. Selenocystathionine L-homocysteine-lyase (deaminating), cytosol, EC 4.4.1.8
   H2O + Selenocystathionine => H+ + Ammonium + Pyruvate + Selenohomocysteine  (cytosol)
   Genes: Cre16.g669550.t1.2

11. O-Phosphorylhomoserine succinate-lyase (adding cysteine), cytosol, EC 2.5.1
   H+ + O-Phospho-L-homoserine + Selenocysteine => Phosphate + Selenocystathionine  (cytosol)
   Genes: Cre03.g144627.t1.1

12. Selenocysteine reductase
   H+ + Pyridoxine phosphate + Selenocysteine => L-Alanine + Pyridoxal phosphate + Selenide  (cytosol)
   Genes: Cre12.g525650.t1.2 or Cre07.g322000.t1.2

13. O-Succinyl-L-homoserine succinate-lyase (adding cysteine), cytosol, EC 2.5.1.48
   Selenocysteine + O-Succinyl-L-homoserine => Selenocystathionine + Succinate  (cytosol)
   Genes: Cre03.g144627.t1.1

14. Selenite:ferredoxin oxidoreductase, mitochondria, EC 1.8.7.1
   6 Reduced ferredoxin + Selenite => 6 Oxidized ferredoxin + 6 H+ + 3 H2O + Selenide  (mitochondria)
   Genes: Cre08.g365692.t1.1 and Cre12.g559950.t1.2

15. O3-Acetyl-L-serine acetate-lyase (adding hydrogen sulfide), mitochondria, EC 2.5.1.47
   O-Acetyl-L-serine + Selenide <=> Acetate + 2 H+ + Selenocysteine  (mitochondria)
   Genes: Cre16.g685550.t1.2 or Cre03.g172850.t1.2 or Cre08.g367600.t1.2

16. selenide, water dikinase, EC 2.7.9.3
   ATP + H2O + Selenide => AMP + 2 H+ + Phosphate + Selenophosphate  (mitochondria)
   Genes: Cre13.g562501.t1.1

17. Selenocysteine synthase, EC 2.9.1.1
   Selenophosphate + L-Seryl-tRNA(Sec) => Phosphate + L-Selenocysteinyl-tRNA(Sec)  (mitochondria)

18. selenocysteine---tRNA ligase, EC 6.1.1.11
   ATP + L-Serine + tRNA(Sec) => AMP + H+ + Diphosphate + L-Seryl-tRNA(Sec)  (mitochondria)
   Genes: Cre02.g082877.t1.1 or Cre03.g189400.t1.2 or Cre02.g082825.t1.1